Path2Models BMID000000142395: Lysine degradation
Organism: Lactobacillus salivarius (strain CECT 5713)
1 reaction and 1 gene.
The model assigns no subsystems; reactions are grouped by the KEGG pathway of their KEGG reaction, so a group may be only a fragment of its pathway. Arrows are two-way because the pipeline did not curate directions.

1. (S)-3-Hydroxybutanoyl-CoA:NAD+ oxidoreductase, EC 1.1.1.157, 1.1.1.211, 1.1.1.35
   H(+) + NADH(2-) + acetoacetyl-CoA(4-) <-> (S)-3-hydroxybutanoyl-CoA(4-) + NAD(+)  (intracellular)
   Genes: HN6_00116